One subsystem of iRC1080_updated (Total-RD/BioModTool), a genome-scale metabolic model of an organism or community that the file does not name: 4 reactions and 1 gene.

1. histidase
   L-Histidine -> Ammonium + Urocanate  (cytosol)
   Genes: CRv4_Au5.s2.g9642.t1

2. urocanase, EC 4.2.1.49
   H2O + Urocanate -> 4-Imidazolone-5-propanoate + H+  (cytosol)

3. 4-oxoglutaramate generation (non-enzymatic)
   4-Imidazolone-5-propanoate + H+ + 3 H2O + 2 NAD+ -> 4-oxoglutaramate + Formate + 2 NADH + Ammonium  (cytosol)

4. Hydrolysis (non-enzymatic)
   4-oxoglutaramate + H2O -> 2-Oxoglutarate + Ammonium  (cytosol)

Subsystem: Nitrogen metabolism;Histidine metabolism